Transport [c, g] in Saccharomyces cerevisiae S288C
Subsystem of Model Exported from COBRA Toolbox (hongzhonglu/yeast_GEM_multi_omics_analysis), a genome-scale metabolic model of Saccharomyces cerevisiae S288C. It holds 15 reactions and 3 genes.

- GDP-alpha-D-mannose (s_0743) + GMP (s_0783) => GDP-alpha-D-mannose (s_0744) + GMP (s_0782) in the cytoplasm. GDP-mannose antiport, encoded by VRG4 [YGL225W].
- GDP-alpha-D-mannose (s_0743) <=> GDP-alpha-D-mannose (s_0744) in the cytoplasm. GDP-alpha-D-mannose transport, encoded by VRG4 [YGL225W].
- GDP (s_0740) <=> GDP (s_0739) in the cytoplasm. GDP transport, no gene assigned.
- H+ (s_0794) <=> H+ (s_0797) in the cytoplasm. H+ diffusion, no gene assigned.
- H2O (s_0803) <=> H2O (s_0806) in the cytoplasm. water diffusion, no gene assigned.
- ceramide backbone (s_3721) => ceramide backbone (s_3722) in the cytoplasm. ceramide transport, no gene assigned. pseudo-reaction part of the SLIMEr formalism (PR #112); units in mg/gDWh
- inositol phosphomannosylinositol phosphoceramide backbone (s_0859) => inositol phosphomannosylinositol phosphoceramide backbone (s_3723) in the cytoplasm. inositol phosphomannosylinositol phosphoceramide transport, no gene assigned. pseudo-reaction part of the SLIMEr formalism (PR #112); units in mg/gDWh
- inositol-P-ceramide backbone (s_0892) => inositol-P-ceramide backbone (s_3724) in the cytoplasm. inositol-P-ceramide transport, no gene assigned. pseudo-reaction part of the SLIMEr formalism (PR #112); units in mg/gDWh
- mannosylinositol phosphorylceramide backbone (s_1114) => mannosylinositol phosphorylceramide backbone (s_3725) in the cytoplasm. mannosylinositol phosphorylceramide transport, no gene assigned. pseudo-reaction part of the SLIMEr formalism (PR #112); units in mg/gDWh
- H2O + Ca(2+) + ATP => H+ + phosphate + Ca(2+) + ADP in the cytoplasm. Calcium-transporting ATPase 2 (EC 3.6.3.8) (Golgi Ca(2+)-ATPase), encoded by PMR1 [YGL167C]. added after new annotation (PR #142)
- chloride (s_3926) <=> chloride (s_3778) in the cytoplasm. Anion/proton exchange transporter GEF1 (CLC protein GEF1) (ClC-A) (ClC-Y1) (Voltage-gated chloride channel) [Cleaved into: GEF1 N-terminal; GEF1 C-terminal], encoded by GEF1 [YJR040W]. added after new annotation (PR #142)
- phosphate (s_1322) <=> phosphate (s_1325) in the cytoplasm. phosphate transport, no gene assigned.
- UDP (s_1538) <=> UDP (s_1539) in the cytoplasm. UDP transport, no gene assigned. added after Gapfilling (PR #185); unknown transporter
- UMP (s_1545) <=> UMP (s_1546) in the cytoplasm. UMP transport, no gene assigned.
- UDP-N-acetyl-alpha-D-glucosamine (s_1544) <=> UDP-N-acetyl-alpha-D-glucosamine (s_4025) in the cytoplasm. UDP-N-acetyl-alpha-D-glucosamine transport, no gene assigned.